Valine, leucine and isoleucine biosynthesis - Chlamydia muridarum Nigg3 clone G28.38.1
KEGG pathway cmg00290
Organism: Chlamydia muridarum Nigg3 clone G28.38.1 (Prokaryotes > Bacteria > Chlamydiota > Chlamydia)
Derived from the reference map by orthology, which does not show that the pathway is active here.
Class: Metabolism > Amino acid metabolism

## Reactions
  3-Methyl-2-oxobutanoic acid => L-Valine. L-Valine + H2O + NAD+ <=> 3-Methyl-2-oxobutanoic acid + Ammonia + NADH + H+ (R01434, EC 1.4.1.9). Catalysed by leucine dehydrogenase: NC81_00810.
  (S)-3-Methyl-2-oxopentanoic acid => L-Isoleucine. L-Isoleucine + NAD+ + H2O <=> (S)-3-Methyl-2-oxopentanoic acid + Ammonia + NADH + H+ (R02196, EC 1.4.1.9). Catalysed by leucine dehydrogenase: NC81_00810.
  L-Leucine <=> 4-Methyl-2-oxopentanoate. L-Leucine + H2O + NAD+ <=> 4-Methyl-2-oxopentanoate + Ammonia + NADH + H+ (R01088, EC 1.4.1.9). Catalysed by leucine dehydrogenase: NC81_00810.
